NAD/NADP-NADH/NADPH cytosolic interconversion (yeast) in an organism or community that the file does not name
Subsystem of filtered-Reactions.tbl (DriesClose/Validation-PaRMMoSaHN), a genome-scale metabolic model of an organism or community that the file does not name. It holds 17 reactions and 3 genes.

- ATP + NAD => H+ + ADP + NADP in the cytosol. ATP:NAD+ 2'-phosphotransferase (EC 2.7.1.23), encoded by EABAIN_02040.
- ATP + NADH => H+ + ADP + NADPH in the cytosol. ATP:NADH 2'-phosphotransferase (EC 2.7.1.86, 2.7.1.96), encoded by EABAIN_02040.
- NADP + Isocitrate => CO2 + 2-Oxoglutarate + NADPH in the cytosol. Isocitrate:NADP+ oxidoreductase (decarboxylating) (EC 1.1.1.42), encoded by EABAIN_03355.
- NADP + D-glucose-6-phosphate <=> H+ + NADPH + 6-phospho-D-glucono-1-5-lactone in the cytosol. D-glucose-6-phosphate:NADP+ 1-oxidoreductase (EC 1.1.1.49), encoded by EABAIN_12195.
- NADP + beta-D-Glucose 6-phosphate <=> H+ + NADPH + 6-phospho-D-glucono-1-5-lactone in the cytosol. beta-D-Glucose-6-phosphate:NADP+ 1-oxoreductase (EC 1.1.1.49), encoded by EABAIN_12195.
- NADP + 6-O-phosphonato-alpha-D-glucopyranose <=> H+ + NADPH + 6-phospho-D-glucono-1-5-lactone in the cytosol. D-glucose-6-phosphate:NADP+ 1-oxidoreductase (EC 1.1.1.49), encoded by EABAIN_12195.
- NADP + Isocitrate <=> H+ + NADPH + Oxalosuccinate in the cytosol. Isocitrate:NADP+ oxidoreductase (decarboxylating) (EC 1.1.1.42), encoded by EABAIN_03355.
- H+ + Oxalosuccinate => CO2 + 2-Oxoglutarate in the cytosol. oxalosuccinate carboxy-lyase (2-oxoglutarate-forming) (EC 1.1.1.42), encoded by EABAIN_03355.
- NADP + D-threo-Isocitric acid <=> H+ + NADPH + Oxalosuccinate in the cytosol. Isocitrate:NADP+ oxidoreductase (EC 1.1.1.42), encoded by EABAIN_03355.
- NADP + D-erythro-Isocitric acid <=> H+ + NADPH + Oxalosuccinate in the cytosol. Isocitrate:NADP+ oxidoreductase (EC 1.1.1.42), encoded by EABAIN_03355.
- NAD + GTP => H+ + NADP + GDP in the cytosol. NAD kinase (GTP) (EC 2.7.1.23), encoded by EABAIN_02040.
- NAD + dATP => H+ + NADP + dADP in the cytosol. NAD kinase (dATP) (EC 2.7.1.23), encoded by EABAIN_02040.
- NAD + dGTP => H+ + NADP + dGDP in the cytosol. NAD kinase (dGTP) (EC 2.7.1.23), encoded by EABAIN_02040.
- NAD + dCTP => H+ + NADP + dCDP in the cytosol. NAD kinase (dCTP) (EC 2.7.1.23), encoded by EABAIN_02040.
- NAD + TTP => H+ + NADP + dTDP in the cytosol. NAD kinase (dTTP) (EC 2.7.1.23), encoded by EABAIN_02040.
- NADP + D-threo-Isocitric acid => CO2 + 2-Oxoglutarate + NADPH in the cytosol. Isocitrate:NADP+ oxidoreductase (decarboxylating) (EC 1.1.1.42), encoded by EABAIN_03355.
- NADP + D-erythro-Isocitric acid => CO2 + 2-Oxoglutarate + NADPH in the cytosol. Isocitrate:NADP+ oxidoreductase (decarboxylating) (EC 1.1.1.42), encoded by EABAIN_03355.

Genes: EABAIN_02040, EABAIN_03355, EABAIN_12195